Cardiolipin Biosynthesis CL(20:2(11Z,14Z)/20:4(5Z,8Z,11Z,14Z)/20:3(11Z,14Z,17Z)/20:3(11Z,14Z,17Z)) (SMP0335810)

Organism: Mus musculus
Category: Metabolite Pathway / Metabolic

Summary:
Cardiolipin (CL) is an important component of the inner mitochondrial membrane where it constitutes about 20% of the total lipid composition. It is essential for the optimal function of numerous enzymes that are involved in mitochondrial energy metabolism (Wikipedia). Cardiolipin biosynthesis occurs mainly in the mitochondria, but there also exists an alternative synthesis route for CDP-diacylglycerol that takes place in the endoplasmic reticulum. This second route may supplement this pathway. All membrane-localized enzymes are coloured dark green in the image. First, dihydroxyacetone phosphate (or glycerone phosphate) from glycolysis is used by the cytosolic enzyme glycerol-3-phosphate dehydrogenase [NAD(+)] to synthesize sn-glycerol 3-phosphate. Second, the mitochondrial outer membrane enzyme glycerol-3-phosphate acyltransferase esterifies an acyl-group to the sn-1 position of sn-glycerol 3-phosphate to form 1-acyl-sn-glycerol 3-phosphate (lysophosphatidic acid or LPA). Third, the enzyme 1-acyl-sn-glycerol-3-phosphate acyltransferase converts LPA into phosphatidic acid (PA or 1,2-diacyl-sn-glycerol 3-phosphate) by esterifying an acyl-group to the sn-2 position of the glycerol backbone. PA is then transferred to the inner mitochondrial membrane to continue cardiolipin synthesis. Fourth, magnesium-dependent phosphatidate cytidylyltransferase catalyzes the conversion of PA into CDP-diacylglycerol. Fifth, CDP-diacylglycerol--glycerol-3-phosphate 3-phosphatidyltransferase synthesizes phosphatidylglycerophosphate (PGP). Sixth, phosphatidylglycerophosphatase and protein-tyrosine phosphatase dephosphorylates PGP to form phosphatidylglycerol (PG). Last, cardiolipin synthase catalyzes the synthesis of cardiolipin by transferring a phosphatidyl group from a second CDP-diacylglycerol to PG. It requires a divalent metal cation cofactor.

References:
PMID 3027100, PMID 3755721, PMID 3015943, PMID 1721057, PMID 16682971, PMID 16141072